Achromobacter xylosoxidans GCA_027529585.1 (cristalzucsd/Achromobacter_xylosoxidans): Pyruvate metabolism
Organism: Achromobacter xylosoxidans
10 reactions and 14 genes.
The model file names no subsystems; reactions are grouped by the subsystem or pathway that their identifiers have in BiGG, VMH, KEGG or MetaCyc, so a group may be only a fragment of its pathway.

1. Acetyl-CoA synthetase, EC 6.2.1.1
   Acetate + ATP + CoA -> Acetyl-CoA + Diphosphate + AMP  (cytoplasm)
   Genes: G_MCZ8388208__46__1 or G_MCZ8388238__46__1 or G_MCZ8385890__46__1 or G_MCZ8385249__46__1

2. Acetaldehyde dehydrogenase (acetylating), EC 1.2.1.10
   NAD+ + CoA + Acetaldehyde <-> H+ + Acetyl-CoA + NADH  (cytoplasm)
   Genes: G_MCZ8383139__46__1

3. Phosphotransacetylase, EC 2.3.1.8
   Acetyl-CoA + Phosphate <-> Acetyl phosphate + CoA  (cytoplasm)
   Genes: G_MCZ8385836__46__1 or G_MCZ8384910__46__1 or G_MCZ8387573__46__1 or G_MCZ8385836__46__1 or G_MCZ8384910__46__1 or G_MCZ8387573__46__1

4. Acetate kinase, EC 2.7.2.15, 2.7.2.1
   Acetate + ATP <-> Acetyl phosphate + ADP  (cytoplasm)
   Genes: G_MCZ8387562__46__1 or G_MCZ8387562__46__1

5. Pyruvate synthase
   2 Flavodoxin semi oxidized + Pyruvate + CoA <-> 2 Flavodoxin reduced + H+ + Acetyl-CoA + CO2  (cytoplasm)

6. Alcohol dehydrogenase (ethanol), EC 1.1.1.71, 1.1.1.1
   NAD+ + Ethanol <-> H+ + NADH + Acetaldehyde  (cytoplasm)
   Genes: G_MCZ8383139__46__1 or G_MCZ8388269__46__1 or G_MCZ8383964__46__1

7. Oxaloacetate decarboxylase, EC 4.1.1.3, 1.1.1.38, 1.1.1.40
   H+ + Oxaloacetate -> Pyruvate + CO2  (cytoplasm)
   Genes: G_MCZ8386940__46__1

8. Pyruvate formate lyase, EC 2.3.1.54
   Pyruvate + CoA -> Acetyl-CoA + Formate  (cytoplasm)

9. Formate-hydrogen lyase
   H+ + Formate -> Hydrogen + CO2  (cytoplasm)
   Genes: G_MCZ8388060__46__1 Closed in the default model.

10. D-lactate dehydrogenase, EC 1.1.1.28
   NAD+ + D-Lactate <-> H+ + Pyruvate + NADH  (cytoplasm)
   Genes: G_MCZ8385233__46__1

Genes: G_MCZ8383139__46__1, G_MCZ8388208__46__1, G_MCZ8388238__46__1, G_MCZ8385890__46__1, G_MCZ8385249__46__1, G_MCZ8385836__46__1, G_MCZ8384910__46__1, G_MCZ8387573__46__1, G_MCZ8387562__46__1, G_MCZ8388269__46__1, G_MCZ8383964__46__1, G_MCZ8388060__46__1, G_MCZ8386940__46__1, G_MCZ8385233__46__1